Lactobacillus ginsenosidimutans strain EMML 3041 (Tjmoutinho/Lactobacillus): Exchange and demand reactions
Organism: Companilactobacillus ginsenosidimutans
100 reactions.

Boundary reactions, extracellular, both ways: H+; L-methionine R-oxide; Pb; Glycine; L-alanylglycine; ala-L-Thr-L; ala-L-glu-L; Salicin; Cd2+; GLUM; D-Fructose; Glycerol-3-phosphate; H2O; L-Glutamate; Na+; Cu2+; L-Arabinose; D-Mannitol; Cys-Gly; GLCN; NH3; L-Arginine; Ornithine; Maltose; Glycerol; Gly-Met; Phosphate; L-Methionine; Choline sulfate; Zn2+; Choline; ala-L-asp-L; Sucrose; Dulcose; Gly-Phe; D-Serine; L-Serine; Xylose; D-Methionine; N-Acetyl-D-glucosamine; Butyro-betaine; Gly-Cys; Ursin; XAN; Gly-Gln; Sorbitol; D-Alanine; Galactose; L-Malate; 2-Oxoglutarate; Mg; D-Mannose; L-Lactate; L-Lysine; BET; Gly-Tyr; fe3; Mn2+; Co2+; ARSENOBETAINE; L-Methionine S-oxide; Hg2+; Ala-Leu; gly-asp-L; D-Glucose; TRHL; D-Ribose; HYXN; crotonobetaine; gly-pro-L; Gly-Leu; O2; gly-glu-L; Ala-Gln; Uracil; met-L-ala-L; gly-asn-L; Ala-His; Thiamin; CELB; L-Inositol; CO2; Ca2+; L-Valine; Cobinamide; L-Tryptophan; Spermidine; Riboflavin; Heme; PAN; K+; Menaquinone 7; ocdca; Sulfate; dGTP; Nicotinamide ribonucleotide; Cl-; Folate; L-Isoleucine.

Boundary reactions, cytosol, both ways: Biomass.